# Cardiolipin Biosynthesis CL(i-14:0/a-13:0/i-15:0/a-17:0)[rac] (SMP0409634)

Organism: Mus musculus
Category: Metabolite Pathway / Metabolic

## Summary
Cardiolipin (CL) is an important component of the inner mitochondrial membrane where it constitutes about 20% of the total lipid composition. It is essential for the optimal function of numerous enzymes that are involved in mitochondrial energy metabolism (Wikipedia). Cardiolipin biosynthesis occurs mainly in the mitochondria, but there also exists an alternative synthesis route for CDP-diacylglycerol that takes place in the endoplasmic reticulum. This second route may supplement this pathway. All membrane-localized enzymes are coloured dark green in the image. First, dihydroxyacetone phosphate (or glycerone phosphate) from glycolysis is used by the cytosolic enzyme glycerol-3-phosphate dehydrogenase [NAD(+)] to synthesize sn-glycerol 3-phosphate. Second, the mitochondrial outer membrane enzyme glycerol-3-phosphate acyltransferase esterifies an acyl-group to the sn-1 position of sn-glycerol 3-phosphate to form 1-acyl-sn-glycerol 3-phosphate (lysophosphatidic acid or LPA). Third, the enzyme 1-acyl-sn-glycerol-3-phosphate acyltransferase converts LPA into phosphatidic acid (PA or 1,2-diacyl-sn-glycerol 3-phosphate) by esterifying an acyl-group to the sn-2 position of the glycerol backbone. PA is then transferred to the inner mitochondrial membrane to continue cardiolipin synthesis. Fourth, magnesium-dependent phosphatidate cytidylyltransferase catalyzes the conversion of PA into CDP-diacylglycerol. Fifth, CDP-diacylglycerol--glycerol-3-phosphate 3-phosphatidyltransferase synthesizes phosphatidylglycerophosphate (PGP). Sixth, phosphatidylglycerophosphatase and protein-tyrosine phosphatase dephosphorylates PGP to form phosphatidylglycerol (PG). Last, cardiolipin synthase catalyzes the synthesis of cardiolipin by transferring a phosphatidyl group from a second CDP-diacylglycerol to PG. It requires a divalent metal cation cofactor.

## References
PMID 3027100, PMID 3755721, PMID 3015943, PMID 1721057, PMID 16682971, PMID 16141072